pyruvate fermentation to ethanol I in an organism or community that the file does not name
Subsystem of GCA_000020225.1 (dienerlab/2026_strain_course), a genome-scale metabolic model of an organism or community that the file does not name. It holds 3 reactions and 4 genes.

1. Acetyl-CoA:formate C-acetyltransferase, EC 2.3.1.54
   Pyruvate + CoA → Acetyl-CoA + Formate  (cytosol)
   Genes: CP001071_1_1546
   KEGG R00212; MetaNetX MNXR102514

2. Glycerol:NAD+ oxidoreductase, EC 1.1.1.21
   NAD + Glycerol ⇌ H+ + NADH + D-Glyceraldehyde  (cytosol)
   Genes: CP001071_1_1529 or CP001071_1_1785 or CP001071_1_1809
   KEGG R01036; MetaNetX MNXR95709

3. propanoyl-CoA:formate C-propanoyltransferase, EC 2.3.1.-, 2.3.1.54
   CoA + 2-Oxobutyrate → Formate + Propionyl-CoA  (cytosol)
   Genes: CP001071_1_1546
   KEGG R06987; MetaNetX MNXR102135